One subsystem of Model Exported from COBRA Toolbox (emilpaulitz/PCM), a genome-scale metabolic model of an organism or community that the file does not name: 3 reactions and 7 genes.

1. acetyl-CoA:acetyl-CoA C-acetyltransferase, EC 2.3.1.16, 2.3.1.9
   2 [FA0705] CoA 2:0 [Acetyl coenzyme A] + 4 H+, proton <-> CoA + Acetoacetyl-CoA  (chloroplast)
   Genes: Lj2g3v3339520.1 or Lj2g3v3339520.2 or Lj4g3v0099340.2
   Note: Evidence and GPR from Uniprot or BRENDA

2. malonyl-CoA:[acyl-carrier-protein] S-malonyltransferase, EC 2.3.1.39, 2.3.1.85, 2.3.1.86, 2.3.1.-
   [FA0705] CoA 3:1;O2 [Malonyl-Coenzyme A] + holo-[acyl-carrier-protein] <-> CoA + Malonyl-acyl-carrier-protein  (chloroplast)
   Genes: Lj0g3v0326009.2

3. Acyl-[acyl-carrier-protein]:malonyl-[acyl-carrier-protein] C-acyltransferase (decarboxylating), EC 2.3.1.41
   H+, proton + Malonyl-acyl-carrier-protein + Acetyl-[acyl-carrier protein] <-> CO2, carbon dioxide + holo-[acyl-carrier-protein] + [FA0706] 4:0-acp [Acetoacetyl-(acyl-carrier-protein)]  (chloroplast)
   Genes: Lj0g3v0075349.1 or Lj6g3v1163990.1 or Lj6g3v1163990.2

Subsystem: Fatty acid metabolism